(S)-lactate fermentation to propanoate, acetate and hydrogen in an organism or community that the file does not name
Subsystem of GCA_030284685.1 (dienerlab/2026_strain_course), a genome-scale metabolic model of an organism or community that the file does not name. It holds 8 reactions and 5 genes.

1. ATP:acetate phosphotransferase (rxn00225_c0), EC 2.7.2.1
   ATP + Acetate <-> ADP + Acetylphosphate  (cytosol)
   Genes: JASUZV010000010_1_27

2. acetyl-CoA:phosphate acetyltransferase (rxn00173_c0), EC 2.3.1.8
   Phosphate + Acetyl-CoA <-> CoA + Acetylphosphate  (cytosol)
   Genes: JASUZV010000002_1_181

3. (S)-Lactate:NAD+ oxidoreductase (rxn00499_c0), EC 1.1.1.27
   NAD + L-Lactate <-> H+ + Pyruvate + NADH  (cytosol)
   Genes: JASUZV010000001_1_144

4. Acetyl-CoA:formate C-acetyltransferase (rxn00157_c0), EC 2.3.1.54
   Pyruvate + CoA -> Acetyl-CoA + Formate  (cytosol)
   Genes: JASUZV010000004_1_35

5. ATP:propanoate phosphotransferase (rxn00985_c0), EC 2.7.2.15, 2.7.2.1
   ATP + Propionate <-> ADP + Propionyl phosphate  (cytosol)
   Genes: JASUZV010000010_1_27

6. 3-Mercaptolactate:NAD+ oxidoreductase (rxn02228_c0), EC 1.1.1.27
   NAD + 3-Mercaptolactate <-> H+ + NADH + Mercaptopyruvate  (cytosol)
   Genes: JASUZV010000001_1_144

7. propanoyl-CoA:formate C-propanoyltransferase (rxn04794_c0), EC 2.3.1.54
   CoA + 2-Oxobutyrate -> Formate + Propionyl-CoA  (cytosol)
   Genes: JASUZV010000004_1_35

8. methylmalonyl-CoA carboxy-lyase (rxn15539_c0), EC 4.1.1.9
   H+ + L-methylmalonyl-CoA -> CO2 + Propionyl-CoA  (cytosol)
   Genes: JASUZV010000016_1_16